Path2Models BMID000000140593: Glyoxylate and dicarboxylate metabolism
Organism: Pusillimonas sp. (strain T7-7)
33 reactions and 54 genes.
The model assigns no subsystems; reactions are grouped by the KEGG pathway of their KEGG reaction, so a group may be only a fragment of its pathway. Arrows are two-way because the pipeline did not curate directions.

reaction | equation | compartment | EC | gene rule | PMID
isocitrate hydro-lyase (cis-aconitate-forming) | H2O + cis-aconitate(3-) <=> isocitrate(3-) | intracellular | 4.2.1.3 | PT7_0408 or PT7_0413 or PT7_2612 | -
isocitrate glyoxylate-lyase (succinate-forming) | isocitrate(3-) <=> succinate(2-) + glyoxylate | intracellular | 4.1.3.1 | PT7_1448 | -
L-Serine:glyoxylate aminotransferase | L-serine + glyoxylate <=> glycine + 3-hydroxypyruvate | intracellular | 2.6.1.45 | PT7_1574 or PT7_3541 | -
5,10-Methylenetetrahydrofolate:glycine hydroxymethyltransferase | (6R)-5,10-methylenetetrahydrofolate + H2O + glycine <=> L-serine + (6S)-5,6,7,8-tetrahydrofolate | intracellular | 2.1.2.1 | PT7_3541 or PT7_2155 | -
10-Formyltetrahydrofolate amidohydrolase | H2O + 10-formyltetrahydrofolate(2-) <=> H(+) + formate + (6S)-5,6,7,8-tetrahydrofolate | intracellular | 3.5.1.10 | PT7_2035 | -
N-Formyl-L-kynurenine amidohydrolase | H(+) + L-kynurenine zwitterion + formate <=> N-formyl-L-kynurenine zwitterion + H2O | intracellular | 3.5.1.9 | PT7_2767 | -
Formate:NAD+ oxidoreductase | formate + NAD(+) <=> NADH(2-) + CO(2) | intracellular | 1.2.1.2 | PT7_2099 or PT7_2100 or PT7_2101 or PT7_2103 or PT7_2349 or PT7_2350 or PT7_2351 or PT7_2352 | -
glycine synthase | glycine + (6S)-5,6,7,8-tetrahydrofolate + NAD(+) <=> NADH(2-) + CO(2) + NH4(+) + (6R)-5,10-methylenetetrahydrofolate | intracellular | 1.4.4.2, 1.8.1.4, 2.1.2.10 | PT7_2154 or PT7_2155 | -
(S)-malate:NAD+ oxidoreductase | H(+) + NADH(2-) + oxaloacetate <=> NAD(+) + (S)-malate | intracellular | 1.1.1.299, 1.1.1.37, 1.1.1.38 | PT7_0418 | -
acetyl-CoA:glyoxylate C-acetyltransferase (thioester-hydrolysing, carboxymethyl-forming) | H2O + acetyl-CoA(4-) + glyoxylate <=> H(+) + CoA + (S)-malate | intracellular | 2.3.3.9, 4.1.3.2 | PT7_2988 | -
D-Glycerate:NAD+ 2-oxidoreductase | H(+) + NADH(2-) + 3-hydroxypyruvate <=> D-glycerate + NAD(+) | intracellular | 1.1.1.26, 1.1.1.29, 1.1.1.79, 1.1.1.81 | PT7_1169 or PT7_3087 or PT7_1605 or PT7_2325 | -
ATP:(R)-glycerate 3-phosphotransferase | H(+) + 3-phospho-D-glycerate + ADP <=> D-glycerate + ATP | intracellular | 2.7.1.31 | PT7_1168 | -
D-Glycerate:NADP+ 2-oxidoreductase | H(+) + 3-hydroxypyruvate + NADPH <=> D-glycerate + NADP(+) | intracellular | 1.1.1.79, 1.1.1.81, 1.1.1.92 | PT7_3087 or PT7_1169 or PT7_1605 or PT7_2325 | -
(R)-Glycerate:NAD+ oxidoreductase | H(+) + NADH(2-) + 2-hydroxy-3-oxopropanoate <=> D-glycerate + NAD(+) | intracellular | 1.1.1.-, 1.1.1.60 | PT7_1958 | -
(R)-Glycerate:NADP+ oxidoreductase | H(+) + 2-hydroxy-3-oxopropanoate + NADPH <=> D-glycerate + NADP(+) | intracellular | 1.1.1.60 | PT7_1958 | -
glycolate:NADP+ oxidoreductase | H(+) + NADPH + glyoxylate <=> glycolate + NADP(+) | intracellular | 1.1.1.26, 1.1.1.79 | PT7_3087 or PT7_1169 or PT7_1531 or PT7_1532 or PT7_1533 or PT7_1605 or PT7_2325 or PT7_3646 | -
Glycolate:oxygen 2-oxidoreductase | hydrogen peroxide + glyoxylate <=> glycolate + dioxygen | intracellular | 1.1.3.-, 1.1.3.15 | PT7_1531 or PT7_1532 or PT7_1533 or PT7_3646 or PT7_1169 or PT7_1605 or PT7_2325 or PT7_3087 | -
Glycolate:NAD+ oxidoreductase | H(+) + NADH(2-) + glyoxylate <=> glycolate + NAD(+) | intracellular | 1.1.1.26, 1.1.1.29, 1.1.1.79 | PT7_1605 or PT7_2325 or PT7_1169 or PT7_1531 or PT7_1532 or PT7_1533 or PT7_3087 or PT7_3646 | -
2-Phosphoglycolate phosphohydrolase | H2O + 2-phosphonatoglycolate(3-) <=> glycolate + phosphate | intracellular | 3.1.3.18 | PT7_1495 or PT7_1706 or PT7_2532 or PT7_3084 | -
glycolate:acceptor 2-oxidoreductase | AH2 + glyoxylate <=> glycolate + an oxidized electron acceptor | intracellular | 1.1.99.14 | PT7_1169 or PT7_1531 or PT7_1532 or PT7_1533 or PT7_1605 or PT7_2325 or PT7_3087 or PT7_3646 | -
meso-tartrate:NAD+ oxidoreductase | H(+) + NADH(2-) + 2-hydroxy-3-oxosuccinate(2-) <=> (2R,3S)-tartrate + NAD(+) | intracellular | 1.1.1.93, 1.3.1.7 | PT7_1208 or PT7_1553 | -
R06180 | H(+) + NADH(2-) + 2-hydroxy-3-oxosuccinate(2-) <=> NAD(+) + L-tartrate | intracellular | 1.1.1.93 | PT7_1208 or PT7_1553 | -
hydrogen-peroxide:hydrogen-peroxide oxidoreductase | 2 H2O + dioxygen <=> 2 hydrogen peroxide | intracellular | 1.11.1.21, 1.11.1.6 | PT7_2928 | -
D-Ribulose 1,5-bisphosphate oxygenase | 2 H(+) + 3-phospho-D-glycerate + 2-phosphonatoglycolate(3-) <=> D-ribulose 1,5-bisphosphate(4-) + dioxygen | intracellular | 4.1.1.-, 4.1.1.39 | PT7_0456 or PT7_0671 | -
(R)-3-Hydroxybutanoyl-CoA:NADP+ oxidoreductase | H(+) + acetoacetyl-CoA(4-) + NADPH <=> (R)-3-hydroxybutanoyl-CoA(4-) + NADP(+) | intracellular | 1.1.1.36 | PT7_0441 | -
(3R)-3-Hydroxybutanoyl-CoA hydro-lyase | H2O + crotonoyl-CoA(4-) <=> (R)-3-hydroxybutanoyl-CoA(4-) | intracellular | 1.1.1.36, 4.2.1.55 | PT7_2644 | -
L-Glutamate:ammonia ligase (ADP-forming) | H(+) + L-glutamine zwitterion + ADP + phosphate <=> NH4(+) + ATP + L-glutamate | intracellular | 6.3.1.2 | PT7_1194 | -
Glycine:2-oxoglutarate aminotransferase | 2-oxoglutarate + glycine <=> glyoxylate + L-glutamate | intracellular | 2.6.1.4, 2.6.1.44 | PT7_1574 | -
4-hydroxy-2-oxoglutarate glyoxylate-lyase (pyruvate-forming) | pyruvate + glyoxylate <=> 4-hydroxy-2-oxoglutarate(2-) | intracellular | 4.1.1.3, 4.1.2.14, 4.1.3.16 | PT7_0393 | -
hydroxypyruvate aldose-ketose-isomerase | 3-hydroxypyruvate <=> 2-hydroxy-3-oxopropanoate | intracellular | 5.3.1.22 | PT7_1956 or PT7_2626 | -
citrate hydro-lyase (cis-aconitate-forming) | H2O + cis-aconitate(3-) <=> citrate | intracellular | 4.2.1.3, 4.2.1.4 | PT7_0408 or PT7_0413 or PT7_2612 | -
acetyl-CoA:oxaloacetate C-acetyltransferase (thioester-hydrolysing) | H2O + acetyl-CoA(4-) + oxaloacetate <=> H(+) + CoA + citrate | intracellular | 2.3.3.1, 2.3.3.3, 4.1.3.7 | PT7_0425 or PT7_2249 or PT7_2935 or PT7_0057 or PT7_0656 | -
Acetyl-CoA:acetyl-CoA C-acetyltransferase | CoA + acetoacetyl-CoA(4-) <=> 2 acetyl-CoA(4-) | intracellular | 2.3.1.16, 2.3.1.9 | PT7_0495 or PT7_0998 or PT7_2883 or PT7_3027 | -